Glycine, serine and threonine metabolism in an organism or community that the file does not name
Subsystem of universe_archaea (cdanielmachado/carveme), a genome-scale metabolic model of an organism or community that the file does not name. It holds 13 reactions.
The model file names no subsystems; reactions are grouped by the subsystem or pathway that their identifiers have in BiGG, VMH, KEGG or MetaCyc, so a group may be only a fragment of its pathway.

1. Aminoacetaldehyde CO2 ligase  spontaneous reaction (AALDCDLsi)
   2-Aminomalonate semialdehyde + H+ -> Aminoacetaldehyde + CO2  (cytosol)

2. ALAS
   Glycine + H+ + Succinyl-CoA <-> 5-Amino-4-oxopentanoate + CO2 + CoA  (cytosol)

3. CHOLD3
   Choline + NADP+ -> Betaine aldehyde + H+ + NADPH  (cytosol)

4. BEF
   Betaine aldehyde + FAD + H2O -> FADH2 + Glycine betaine + H+  (cytosol)

5. Betaine-aldehyde dehydrogenase (BETALDHx), EC 1.2.1.8
   Betaine aldehyde + H2O + NAD+ -> Glycine betaine + 2 H+ + NADH  (cytosol)

6. L-cysteine (CYS), EC 4.2.1.22, 4.4.1.1
   Hydrogen sulfide + L-Serine <-> L-Cysteine + H2O  (cytosol)

7. DABAAT, EC 2.6.1.76
   L-2,4-Diaminobutanoate + 2-Oxoglutarate + H+ -> L-Aspartate 4-semialdehyde + L-Glutamate  (cytosol)

8. Glycine-cleavage complex (GCCa), EC 1.4.4.2
   Glycine + H+ + Lipoylprotein S2X -> S Aminomethyldihydrolipoylprotein CH6NS2X + CO2  (cytosol)

9. 2-Oxobutanoate dehydrogenase, cytosolic (OBDHc)
   2-Oxobutanoate + CoA + NAD+ -> CO2 + NADH + Propanoyl-CoA  (cytosol)

10. SERDA
   L-Serine -> 2-aminoprop-2-enoate + H2O + H+  (cytosol)

11. APDH
   2-aminoprop-2-enoate + H2O + H+ -> Ammonium + Pyruvate  (cytosol)

12. Serine racemase (SERR), EC 5.1.1.10, 5.1.1.18
   L-Serine <-> D-Serine  (cytosol)

13. L-serine ammonia-lyase (SER_AL), EC 4.3.1.15, 4.3.1.17, 4.3.1.19
   L-Serine -> H+ + Ammonia + Pyruvate  (cytosol)